Lactobacillus plantarum strain ZS2058 (Tjmoutinho/Lactobacillus): Fructose and mannose metabolism
Organism: Lactiplantibacillus plantarum
9 reactions and 12 genes.
The model file names no subsystems; reactions are grouped by the subsystem or pathway that their identifiers have in BiGG, VMH, KEGG or MetaCyc, so a group may be only a fragment of its pathway.

- NAD + Sorbitol 6-phosphate <=> NADH + H+ + D-fructose-6-phosphate in the cytosol. D-sorbitol-6-phosphate:NAD 2-oxidoreductase (EC 1.1.1.140), encoded by (1590_._153_._peg_._2311 or 1590_._153_._peg_._2340) or (1590_._153_._peg_._2311 or 1590_._153_._peg_._2340).
- ATP + L-Fucose <=> ADP + H+ + L-Fucose 1-phosphate in the cytosol. ATP:6-deoxy-L-galactose 1-phosphotransferase (EC 2.7.1.52), encoded by 1590_._153_._peg_._1046.
- ATP + D-Fructose <=> ADP + H+ + D-fructose-1-phosphate in the cytosol. ATP:D-fructose 1-phosphotransferase (EC 2.7.1.3), encoded by 1590_._153_._peg_._37.
- ATP + D-fructose-1-phosphate <=> ADP + H+ + D-fructose-1,6-bisphosphate in the cytosol. ATP:D-fructose-1-phosphate 6-phosphotransferase (EC 2.7.1.56), encoded by 1590_._153_._peg_._1046 or 1590_._153_._peg_._2196.
- D-fructose-1-phosphate <=> Glycerone-phosphate + D-Glyceraldehyde in the cytosol. D-Fructose 1-phosphate D-glyceraldehyde-3-phosphate-lyase (EC 4.1.2.13), encoded by 1590_._153_._peg_._2663.
- L-Rhamnulose 1-phosphate <=> Glycerone-phosphate + L-Lactaldehyde in the cytosol. L-Rhamnulose-1-phosphate lactaldehyde-lyase (EC 4.1.2.19), encoded by 1590_._153_._peg_._2282 or (1590_._153_._peg_._1508 or 1590_._153_._peg_._2252).
- ATP + D-Glyceraldehyde <=> ADP + H+ + Glyceraldehyde3-phosphate in the cytosol. ATP:D-glyceraldehyde 3-phosphotransferase (EC 2.7.1.28), encoded by 1590_._153_._peg_._2032.
- L-Rhamnose <=> L-Rhamnulose in the cytosol. L-Rhamnose ketol-isomerase (EC 5.3.1.14), encoded by 1590_._153_._peg_._2283 or 1590_._153_._peg_._2283.
- ATP + L-Rhamnulose <=> ADP + H+ + L-Rhamnulose 1-phosphate in the cytosol. ATP:L-rhamnulose 1-phosphotransferase (EC 2.7.1.5), encoded by 1590_._153_._peg_._2285.